Pathway: Biosynthesis of nucleotide sugars - Candidatus Moanibacter tarae
KEGG pathway mtar01250
Organism: Candidatus Moanibacter tarae (Prokaryotes > Bacteria > Verrucomicrobiota > Moanibacter)
Derived from the reference map by orthology, which does not show that the pathway is active here.
Class: Pathway map

UDP-MurNAc biosynthesis, Fru-6P => UDP-MurNAc (module M00995, complete in this genome):
1. D-Fructose 6-phosphate => D-Glucosamine 6-phosphate. L-Glutamine + D-Fructose 6-phosphate <=> L-Glutamate + D-Glucosamine 6-phosphate (R00768, EC 2.6.1.16). Catalysed by glutamine---fructose-6-phosphate transaminase (isomerizing): glmS (DF168_02081).
2. D-Glucosamine 6-phosphate => alpha-D-Glucosamine 1-phosphate. alpha-D-Glucosamine 1-phosphate <=> D-Glucosamine 6-phosphate (R02060, EC 5.4.2.10). Catalysed by phosphoglucosamine mutase: glmM (DF168_01856).
3. alpha-D-Glucosamine 1-phosphate => N-Acetyl-alpha-D-glucosamine 1-phosphate. Acetyl-CoA + alpha-D-Glucosamine 1-phosphate <=> CoA + N-Acetyl-alpha-D-glucosamine 1-phosphate (R05332, EC 2.3.1.157). Catalysed by bifunctional UDP-N-acetylglucosamine pyrophosphorylase / glucosamine-1-phosphate N-acetyltransferase: glmU (DF168_00583).
4. N-Acetyl-alpha-D-glucosamine 1-phosphate => UDP-N-acetyl-alpha-D-glucosamine. UTP + N-Acetyl-alpha-D-glucosamine 1-phosphate <=> Diphosphate + UDP-N-acetyl-alpha-D-glucosamine (R00416, EC 2.7.7.23). Catalysed by bifunctional UDP-N-acetylglucosamine pyrophosphorylase / glucosamine-1-phosphate N-acetyltransferase: glmU.
5. UDP-N-acetyl-alpha-D-glucosamine => UDP-N-acetyl-3-(1-carboxyvinyl)-D-glucosamine. Phosphoenolpyruvate + UDP-N-acetyl-alpha-D-glucosamine <=> UDP-N-acetyl-3-(1-carboxyvinyl)-D-glucosamine + Orthophosphate (R00660, EC 2.5.1.7). Catalysed by UDP-N-acetylglucosamine 1-carboxyvinyltransferase: murAA (DF168_01083).
6. UDP-N-acetyl-3-(1-carboxyvinyl)-D-glucosamine => UDP-N-acetylmuramate. UDP-N-acetylmuramate + NAD+ <=> UDP-N-acetyl-3-(1-carboxyvinyl)-D-glucosamine + NADH + H+ (R03191, EC 1.3.1.98). Catalysed by UDP-N-acetylmuramate dehydrogenase: murB (DF168_01396). Alternatively: UDP-N-acetylmuramate + NADP+ <=> UDP-N-acetyl-3-(1-carboxyvinyl)-D-glucosamine + NADPH + H+ (R03192, EC 1.3.1.98). Catalysed by UDP-N-acetylmuramate dehydrogenase: murB.

ADP-LDmanHep biosynthesis, sedoheptulose-7P => ADP-LDmanHep (module M00064, complete in this genome):
1. Sedoheptulose 7-phosphate <=> D-glycero-beta-D-manno-Heptose 7-phosphate (R05645, EC 5.3.1.28). Catalysed by D-sedoheptulose 7-phosphate isomerase: gmhA1 (DF168_00465).
2. D-glycero-beta-D-manno-Heptose 7-phosphate => D-glycero-beta-D-manno-Heptose 1,7-bisphosphate. ATP + D-glycero-beta-D-manno-Heptose 7-phosphate <=> ADP + D-glycero-beta-D-manno-Heptose 1,7-bisphosphate (R05646, EC 2.7.1.167). Catalysed by D-glycero-beta-D-manno-heptose-7-phosphate kinase: hldE_2 (DF168_01373).
3. D-glycero-beta-D-manno-Heptose 1,7-bisphosphate => D-glycero-beta-D-manno-Heptose 1-phosphate. D-glycero-beta-D-manno-Heptose 1,7-bisphosphate + H2O <=> D-glycero-beta-D-manno-Heptose 1-phosphate + Orthophosphate (R05647, EC 3.1.3.82). Catalysed by D-glycero-D-manno-heptose 1,7-bisphosphate phosphatase: gmhB (DF168_01372).
4. D-glycero-beta-D-manno-Heptose 1-phosphate => ADP-D-glycero-beta-D-manno-heptose. ATP + D-glycero-beta-D-manno-Heptose 1-phosphate <=> Diphosphate + ADP-D-glycero-beta-D-manno-heptose (R05644, EC 2.7.7.70). Catalysed by D-glycero-beta-D-manno-heptose 1-phosphate adenylyltransferase: hldE_1 (DF168_01099).
5. ADP-D-glycero-beta-D-manno-heptose <=> ADP-L-glycero-beta-D-manno-heptose (R05176, EC 5.1.3.20). Catalysed by ADP-L-glycero-D-manno-heptose 6-epimerase: hldD (DF168_00790).

UDP-Glc biosynthesis, Glc => UDP-Glc (module M00549, complete in this genome):
1. alpha-D-Glucose => alpha-D-Glucose 6-phosphate. ATP + alpha-D-Glucose <=> ADP + alpha-D-Glucose 6-phosphate (R01786, EC 2.7.1.2). Catalysed by glucokinase: glkA (DF168_00305).
2. alpha-D-Glucose 6-phosphate => D-Glucose 1-phosphate. D-Glucose 1-phosphate <=> alpha-D-Glucose 6-phosphate (R00959, EC 5.4.2.2). Catalysed by phosphoglucomutase: pgcA (DF168_02156).
3. D-Glucose 1-phosphate => UDP-glucose. UTP + D-Glucose 1-phosphate <=> Diphosphate + UDP-glucose (R00289, EC 2.7.7.9). Catalysed by UTP--glucose-1-phosphate uridylyltransferase: gtaB (DF168_01772).

GDP-L-Fuc biosynthesis, GDP-Man => GDP-L-Fuc (module M01016, complete in this genome):
1. GDP-mannose => GDP-4-dehydro-6-deoxy-D-mannose. GDP-mannose <=> GDP-4-dehydro-6-deoxy-D-mannose + H2O (R00888, EC 4.2.1.47). Catalysed by GDPmannose 4,6-dehydratase: gmd_1 (DF168_00252), gmd_2 (DF168_01038).
2. GDP-4-dehydro-6-deoxy-D-mannose => GDP-L-fucose. GDP-L-fucose + NADP+ <=> GDP-4-dehydro-6-deoxy-D-mannose + NADPH + H+ (R05692, EC 1.1.1.271). Catalysed by GDP-L-fucose synthase: fcl (DF168_00253).

UDP-GlcA/GalA biosynthesis, UDP-Glc => UDP-GlcA => UDP-GalA (module M00999, complete in this genome):
1. UDP-glucose => UDP-glucuronate. UDP-glucose + H2O + 2 NAD+ <=> UDP-glucuronate + 2 NADH + 2 H+ (R00286, EC 1.1.1.22). Catalysed by UDPglucose 6-dehydrogenase: rkpK (DF168_01495).
2. UDP-glucuronate <=> UDP-D-galacturonate (R01385, EC 5.1.3.6). Catalysed by UDP-glucuronate 4-epimerase: wbgU_2 (DF168_01811).

CMP-KDO biosynthesis, ribulose-5P => CMP-KDO (module M00063, partly present):
1. D-Ribulose 5-phosphate => D-Arabinose 5-phosphate. D-Arabinose 5-phosphate <=> D-Ribulose 5-phosphate (R01530, EC 5.3.1.13). Catalysed by arabinose-5-phosphate isomerase: kdsD (DF168_01445).
2. D-Arabinose 5-phosphate => 3-Deoxy-D-manno-octulosonate 8-phosphate. 3-Deoxy-D-manno-octulosonate 8-phosphate + Orthophosphate <=> Phosphoenolpyruvate + D-Arabinose 5-phosphate + H2O (R03254, EC 2.5.1.55). Catalysed by 2-dehydro-3-deoxyphosphooctonate aldolase (KDO 8-P synthase): kdsA (DF168_01446).
3. 3-Deoxy-D-manno-octulosonate 8-phosphate => 3-Deoxy-D-manno-octulosonate. Reaction R03350. No gene is listed for this step.
4. 3-Deoxy-D-manno-octulosonate => CMP-3-deoxy-D-manno-octulosonate. CTP + 3-Deoxy-D-manno-octulosonate <=> Diphosphate + CMP-3-deoxy-D-manno-octulosonate (R03351, EC 2.7.7.38). Catalysed by 3-deoxy-manno-octulosonate cytidylyltransferase (CMP-KDO synthetase): kdsB (DF168_01067).

GDP-DDmanHep biosynthesis, sedoheptulose-7P => GDP-DDmanHep (module M01028, partly present):
1. Sedoheptulose 7-phosphate <=> D-glycero-alpha-D-manno-Heptose 7-phosphate (R09769, EC 5.3.1.28). Catalysed by D-sedoheptulose 7-phosphate isomerase: gmhA1.
2. D-glycero-alpha-D-manno-Heptose 7-phosphate => D-glycero-alpha-D-manno-Heptose 1,7-bisphosphate. D-glycero-alpha-D-manno-Heptose 7-phosphate + ATP <=> D-glycero-alpha-D-manno-Heptose 1,7-bisphosphate + ADP (R09770, EC 2.7.1.168). Catalysed by D-glycero-alpha-D-manno-heptose-7-phosphate kinase: hddA (DF168_01773).
3. D-glycero-alpha-D-manno-Heptose 1,7-bisphosphate => D-glycero-alpha-D-manno-Heptose 1-phosphate. D-glycero-alpha-D-manno-Heptose 1,7-bisphosphate + H2O <=> D-glycero-alpha-D-manno-Heptose 1-phosphate + Orthophosphate (R09771, EC 3.1.3.83). Catalysed by D-glycero-D-manno-heptose 1,7-bisphosphate phosphatase: gmhB.
4. D-glycero-alpha-D-manno-Heptose 1-phosphate => GDP-D-glycero-alpha-D-manno-heptose. Reaction R09772. No gene is listed for this step.

GDP-D-Rha4N biosynthesis, Fru-6P => GDP-D-Rha4N (module M01006, partly present):
1. D-Fructose 6-phosphate <=> D-Mannose 6-phosphate. D-Mannose 6-phosphate <=> D-Fructose 6-phosphate (R00772, EC 5.3.1.8). Catalysed by mannose-6-phosphate isomerase: gmuF (DF168_01948).
2. D-Mannose 6-phosphate => D-Mannose 1-phosphate. Reaction R01818. No gene is listed for this step.
3. D-Mannose 1-phosphate => GDP-mannose. GTP + D-Mannose 1-phosphate <=> Diphosphate + GDP-mannose (R00885, EC 2.7.7.13). Catalysed by mannose-1-phosphate guanylyltransferase: cugP (DF168_00224); mannose-1-phosphate guanylyltransferase: algA (DF168_00160).
4. GDP-mannose => GDP-4-dehydro-6-deoxy-D-mannose. Reaction R00888 (gmd_1, gmd_2), as in step 1 of module M01016.
5. GDP-4-dehydro-6-deoxy-D-mannose => GDP-4-amino-4,6-dideoxy-alpha-D-mannose. Reaction R10460. No gene is listed for this step.

Further reactions:
- UDP-N-acetyl-2-amino-2-deoxy-D-glucuronate => UDP-2-acetamido-2-deoxy-alpha-D-ribo-hex-3-uluronate. UDP-N-acetyl-2-amino-2-deoxy-D-glucuronate + NAD+ <=> UDP-2-acetamido-2-deoxy-alpha-D-ribo-hex-3-uluronate + NADH + H+ (R10140, EC 1.1.1.335). Catalysed by UDP-N-acetyl-2-amino-2-deoxyglucuronate dehydrogenase: iolG_19 (DF168_01365), gfo_3 (DF168_01774).
- N-Acetylmuramate => N-Acetylmuramic acid alpha-1-phosphate. N-Acetylmuramate + ATP <=> N-Acetylmuramic acid alpha-1-phosphate + ADP (R11024, EC 2.7.1.221). Catalysed by N-acetylmuramate 1-kinase: amgK (DF168_00225).
- UDP-glucuronate => UDP-D-xylose. UDP-glucuronate <=> UDP-D-xylose + CO2 (R01384, EC 4.1.1.35). Catalysed by UDP-glucuronate decarboxylase: DF168_00523.
- alpha-D-Galactose => alpha-D-Galactose 1-phosphate. ATP + alpha-D-Galactose <=> ADP + alpha-D-Galactose 1-phosphate (R01092, EC 2.7.1.6). Catalysed by galactokinase: galK (DF168_00815).
- UDP-glucose <=> UDP-alpha-D-galactose (R00291, EC 5.1.3.2). Catalysed by UDP-glucose 4-epimerase: galE (DF168_00425), wbgU_1 (DF168_00448).
- D-Glucose 1-phosphate => ADP-glucose. ATP + D-Glucose 1-phosphate <=> Diphosphate + ADP-glucose (R00948, EC 2.7.7.27). Catalysed by glucose-1-phosphate adenylyltransferase: glgC (DF168_02082).
- alpha-D-Glucose 6-phosphate <=> D-Fructose 6-phosphate (R13199, EC 5.3.1.9). Catalysed by glucose-6-phosphate isomerase: pgi (DF168_01714).
- N-Acetyl-D-glucosamine => N-Acetyl-alpha-D-glucosamine 1-phosphate. N-Acetyl-D-glucosamine + ATP <=> N-Acetyl-alpha-D-glucosamine 1-phosphate + ADP (R08968, EC 2.7.1.162, 2.7.1.-). Catalysed by N-acetylmuramate 1-kinase: amgK.
- D-Fructose => D-Fructose 6-phosphate. ATP + D-Fructose <=> ADP + D-Fructose 6-phosphate (R00760, EC 2.7.1.4). Catalysed by fructokinase: pfkB (DF168_01848).

Modules complete in this genome:
- ADP-LDmanHep biosynthesis, sedoheptulose-7P => ADP-LDmanHep (M00064)
- UDP-Glc biosynthesis, Glc => UDP-Glc (M00549)
- UDP-GlcNAc biosynthesis, prokaryotes, Fru-6P => UDP-GlcNAc (M00909)
- UDP-MurNAc biosynthesis, Fru-6P => UDP-MurNAc (M00995)
- GDP-L-Fuc biosynthesis, GDP-Man => GDP-L-Fuc (M01016)
- UDP-GlcA/GalA biosynthesis, UDP-Glc => UDP-GlcA => UDP-GalA (M00999)
